A KEGG organism pathway
Organism: Canis lupus dingo (dingo) (Eukaryotes > Animals > Mammals > Carnivora)
Derived from the reference map by orthology, which does not show that the pathway is active here.

## Interactions and regulation (reference wiring, genes placed by orthology)
CSNK1E phosphorylates PER2.
PER2 activates the complex of CSNK1E + PER2.
The complex of CSNK1E + PER2 changes state to the complex of CSNK1E + PER2.
The complex of CSNK1E + PER2 changes state to the complex of CSNK1E + PER2.
The complex of CSNK1E + PER2 inhibits the complex of BMAL1 + CLOCK.
The complex of BMAL1 + CLOCK induces expression of PER2 and HLF.
HLF induces expression of CLOCK and BMAL1.
The complex of LSM12 + ATXN2L/ATXN2 indirectly activates PER2.

## Genes
CLOCK (112652336): circadian locomoter output cycles protein kaput isoform X1 [K02223; EC 2.3.1.48]
BMAL1 (112667651): aryl hydrocarbon receptor nuclear translocator-like protein 1 isoform X4 [K02296]
PER2 (112669991): period circadian protein homolog 2 [K02633]
GSK3B (112677588): glycogen synthase kinase-3 beta isoform X3 [K03083; EC 2.7.11.26]
CSNK1E (112668073): casein kinase I isoform X1 [K08960; EC 2.7.11.1]
HLF (112655048): hepatic leukemia factor isoform X1 [K09057]
ATXN2L (112640031): ataxin-2 [K23625]
ATXN2 (112676552): ataxin-2 [K23625]
LSM12 (112655441): protein LSM12 [K23643]

This pathway is Circadian rhythm - fly - Canis lupus dingo (dingo).
KEGG pathway clud04711
Class: Organismal Systems > Environmental adaptation

Circadian rhythm is an internal biological clock, which enables to sustain an approximately 24-hour rhythm in the absence of environmental cues. In the fruit fly Drosophila melanogaster, seven genes that contribute to the central clock function are known: period (per), timeless (tim), Clock (Clk), cycle (cyc), vrille (vri), double-time (dbt), and shaggy (sgg). The core of the circadian clock consists of molecular feedback loops where per and tim gene products (PER and TIM proteins) eventually turn off their own transcription. The CLK/CYC heterodimer activates transcription of per and tim genes, while the PER and TIM repressor proteins accumulate in the cytoplasm. After nuclear entry of PER and TIM, transcription is inhibited by direct binding of the PER/TIM heterodimer to the CLK/CYC heterodimer. This shutoff lasts until the PER and TIM proteins are degraded allowing a new round of transcription to occur.
